One subsystem of blankName (saracardoso/Metabolic_Models), a genome-scale metabolic model of Homo sapiens: 118 reactions and 107 genes.

1. MAR00931, EC 1.14.14.1
   arachidonate + H+ + NADPH + O2 → 7-HETE + H2O + NADP+  (cytosol)
   Genes: CYP3A43 or CYP2D6 or CYP3A5 or CYP2C18 or CYP2E1 or CYP2J2 or CYP19A1 or CYP1B1 or CYP2C9 or CYP2C8 or CYP1A1 or CYP1A2 or CYP4B1 or CYP2U1 or CYP3A4 or CYP3A7 or CYP2C19 or CYP2S1 or CYP4F11 or CYP4Z1 or CYP4F12 or CYP4X1 or CYP4F8 or CYP2B6 or CYP2F1 or CYP2A13 or CYP2A7 or CYP2A6 or CYP3A7-CYP3A51P

2. MAR00932, EC 1.14.14.1
   arachidonate + H+ + NADPH + O2 → 8-HETE + H2O + NADP+  (cytosol)
   Genes: CYP3A43 or CYP2D6 or CYP3A5 or CYP2C18 or CYP2E1 or CYP2J2 or CYP19A1 or CYP1B1 or CYP2C9 or CYP2C8 or CYP1A1 or CYP1A2 or CYP4B1 or CYP2U1 or CYP3A4 or CYP3A7 or CYP2C19 or CYP2S1 or CYP4F11 or CYP4Z1 or CYP4F12 or CYP4X1 or CYP4F8 or CYP2B6 or CYP2F1 or CYP2A13 or CYP2A7 or CYP2A6 or CYP3A7-CYP3A51P

3. MAR00933, EC 1.14.14.1
   arachidonate + H+ + NADPH + O2 → 9-HETE + H2O + NADP+  (cytosol)
   Genes: CYP3A43 or CYP2D6 or CYP3A5 or CYP2C18 or CYP2E1 or CYP2J2 or CYP19A1 or CYP1B1 or CYP2C9 or CYP2C8 or CYP1A1 or CYP1A2 or CYP4B1 or CYP2U1 or CYP3A4 or CYP3A7 or CYP2C19 or CYP2S1 or CYP4F11 or CYP4Z1 or CYP4F12 or CYP4X1 or CYP4F8 or CYP2B6 or CYP2F1 or CYP2A13 or CYP2A7 or CYP2A6 or CYP3A7-CYP3A51P

4. MAR00934, EC 1.14.14.1
   arachidonate + H+ + NADPH + O2 → 10-HETE + H2O + NADP+  (cytosol)
   Genes: CYP3A43 or CYP2D6 or CYP3A5 or CYP2C18 or CYP2E1 or CYP2J2 or CYP19A1 or CYP1B1 or CYP2C9 or CYP2C8 or CYP1A1 or CYP1A2 or CYP4B1 or CYP2U1 or CYP3A4 or CYP3A7 or CYP2C19 or CYP2S1 or CYP4F11 or CYP4Z1 or CYP4F12 or CYP4X1 or CYP4F8 or CYP2B6 or CYP2F1 or CYP2A13 or CYP2A7 or CYP2A6 or CYP3A7-CYP3A51P Closed in the default model.

5. MAR00935, EC 1.14.14.1
   arachidonate + H+ + NADPH + O2 → 11-HETE + H2O + NADP+  (cytosol)
   Genes: CYP3A43 or CYP2D6 or CYP3A5 or CYP2C18 or CYP2E1 or CYP2J2 or CYP19A1 or CYP1B1 or CYP2C9 or CYP2C8 or CYP1A1 or CYP1A2 or CYP4B1 or CYP2U1 or CYP3A4 or CYP3A7 or CYP2C19 or CYP2S1 or CYP4F11 or CYP4Z1 or CYP4F12 or CYP4X1 or CYP4F8 or CYP2B6 or CYP2F1 or CYP2A13 or CYP2A7 or CYP2A6 or CYP3A7-CYP3A51P

6. MAR00936, EC 1.14.14.1
   arachidonate + H+ + NADPH + O2 → 13-HETE + H2O + NADP+  (cytosol)
   Genes: CYP3A43 or CYP2D6 or CYP3A5 or CYP2C18 or CYP2E1 or CYP2J2 or CYP19A1 or CYP1B1 or CYP2C9 or CYP2C8 or CYP1A1 or CYP1A2 or CYP4B1 or CYP2U1 or CYP3A4 or CYP3A7 or CYP2C19 or CYP2S1 or CYP4F11 or CYP4Z1 or CYP4F12 or CYP4X1 or CYP4F8 or CYP2B6 or CYP2F1 or CYP2A13 or CYP2A7 or CYP2A6 or CYP3A7-CYP3A51P

7. MAR00937, EC 1.14.14.1
   arachidonate + H+ + NADPH + O2 → 16(R)-HETE + H2O + NADP+  (cytosol)
   Genes: CYP3A43 or CYP2D6 or CYP3A5 or CYP2C18 or CYP2E1 or CYP2J2 or CYP19A1 or CYP1B1 or CYP2C9 or CYP2C8 or CYP1A1 or CYP1A2 or CYP4B1 or CYP2U1 or CYP3A4 or CYP3A7 or CYP2C19 or CYP2S1 or CYP4F11 or CYP4Z1 or CYP4F12 or CYP4X1 or CYP4F8 or CYP2B6 or CYP2F1 or CYP2A13 or CYP2A7 or CYP2A6

8. MAR00938, EC 1.14.14.1
   arachidonate + H+ + NADPH + O2 → 17-HETE + H2O + NADP+  (cytosol)
   Genes: CYP3A43 or CYP2D6 or CYP3A5 or CYP2C18 or CYP2E1 or CYP2J2 or CYP19A1 or CYP1B1 or CYP2C9 or CYP2C8 or CYP1A1 or CYP1A2 or CYP4B1 or CYP2U1 or CYP3A4 or CYP3A7 or CYP2C19 or CYP2S1 or CYP4F11 or CYP4Z1 or CYP4F12 or CYP4X1 or CYP4F8 or CYP2B6 or CYP2F1 or CYP2A13 or CYP2A7 or CYP2A6 or CYP3A7-CYP3A51P

9. MAR00939, EC 1.14.14.1
   arachidonate + H+ + NADPH + O2 → 18-HETE + H2O + NADP+  (cytosol)
   Genes: CYP3A43 or CYP2D6 or CYP3A5 or CYP2C18 or CYP2E1 or CYP2J2 or CYP19A1 or CYP1B1 or CYP2C9 or CYP2C8 or CYP1A1 or CYP1A2 or CYP4B1 or CYP2U1 or CYP3A4 or CYP3A7 or CYP2C19 or CYP2S1 or CYP4F11 or CYP4Z1 or CYP4F12 or CYP4X1 or CYP4F8 or CYP2B6 or CYP2F1 or CYP2A13 or CYP2A7 or CYP2A6 or CYP3A7-CYP3A51P

10. MAR00940, EC 1.14.14.1
   arachidonate + H+ + NADPH + O2 → 19(S)-HETE + H2O + NADP+  (cytosol)
   Genes: CYP3A43 or CYP2D6 or CYP3A5 or CYP2C18 or CYP2E1 or CYP2J2 or CYP19A1 or CYP1B1 or CYP2C9 or CYP2C8 or CYP1A1 or CYP1A2 or CYP4B1 or CYP2U1 or CYP3A4 or CYP3A7 or CYP2C19 or CYP2S1 or CYP4F11 or CYP4Z1 or CYP4F12 or CYP4X1 or CYP4F8 or CYP2B6 or CYP2F1 or CYP2A13 or CYP2A7 or CYP2A6

11. MAR00941, EC 1.14.15.3
   arachidonate + H+ + NADPH + O2 → 20-hydroxy-arachidonate + H2O + NADP+  (cytosol)
   Genes: CYP4A22 or CYP4A11 Closed in the default model.

12. MAR00942, EC 1.14.14.1
   arachidonate + H+ + NADPH + O2 → 5,6-EET + H2O + NADP+  (cytosol)
   Genes: CYP3A43 or CYP2D6 or CYP3A5 or CYP2C18 or CYP2E1 or CYP2J2 or CYP19A1 or CYP1B1 or CYP2C9 or CYP2C8 or CYP1A1 or CYP1A2 or CYP4B1 or CYP2U1 or CYP3A4 or CYP3A7 or CYP2C19 or CYP2S1 or CYP4F11 or CYP4Z1 or CYP4F12 or CYP4X1 or CYP4F8 or CYP2B6 or CYP2F1 or CYP2A13 or CYP2A7 or CYP2A6 Closed in the default model.

13. MAR00945, EC 3.3.2.9, 3.3.2.10
   5,6-EET + H2O → 5,6-DHET  (cytosol)
   Genes: EPHX2 or EPHX1

14. MAR00943, EC 1.14.14.1
   arachidonate + FADH2 + O2 → 5,6-EET + FAD + H2O  (cytosol)
   Genes: CYP3A43 or CYP2D6 or CYP3A5 or CYP2C18 or CYP2E1 or CYP2J2 or CYP19A1 or CYP1B1 or CYP2C9 or CYP2C8 or CYP1A1 or CYP1A2 or CYP4B1 or CYP2U1 or CYP3A4 or CYP3A7 or CYP2C19 or CYP2S1 or CYP4F11 or CYP4Z1 or CYP4F12 or CYP4X1 or CYP4F8 or CYP2B6 or CYP2F1 or CYP2A13 or CYP2A7 or CYP2A6 or CYP3A7-CYP3A51P
   Evidence: PMID 8651708 Closed in the default model.

15. MAR00944, EC 1.14.14.1
   arachidonate + FADH2 + O2 → 5,6-EET + FAD + H2O  (endoplasmic reticulum)
   Genes: CYP3A43 or CYP2D6 or CYP3A5 or CYP2C18 or CYP2E1 or CYP2J2 or CYP19A1 or CYP1B1 or CYP2C9 or CYP2C8 or CYP1A1 or CYP1A2 or CYP4B1 or CYP2U1 or CYP3A4 or CYP3A7 or CYP2C19 or CYP2S1 or CYP4F11 or CYP4Z1 or CYP4F12 or CYP4X1 or CYP4F8 or CYP2B6 or CYP2F1 or CYP2A13 or CYP2A7 or CYP2A6 or CYP3A7-CYP3A51P
   Evidence: PMID 8651708

16. MAR00946, EC 1.14.14.1
   arachidonate + H+ + NADPH + O2 → 8,9-EET + H2O + NADP+  (cytosol)
   Genes: CYP3A43 or CYP2D6 or CYP3A5 or CYP2C18 or CYP2E1 or CYP2J2 or CYP19A1 or CYP1B1 or CYP2C9 or CYP2C8 or CYP1A1 or CYP1A2 or CYP4B1 or CYP2U1 or CYP3A4 or CYP3A7 or CYP2C19 or CYP2S1 or CYP4F11 or CYP4Z1 or CYP4F12 or CYP4X1 or CYP4F8 or CYP2B6 or CYP2F1 or CYP2A13 or CYP2A7 or CYP2A6 Closed in the default model.

17. MAR00949, EC 3.3.2.9, 3.3.2.10
   8,9-EET + H2O → 8,9-DHET  (cytosol)
   Genes: EPHX2 or EPHX1

18. MAR00947, EC 1.14.14.1
   arachidonate + FADH2 + O2 → 8,9-EET + FAD + H2O  (cytosol)
   Genes: CYP3A43 or CYP2D6 or CYP3A5 or CYP2C18 or CYP2E1 or CYP2J2 or CYP19A1 or CYP1B1 or CYP2C9 or CYP2C8 or CYP1A1 or CYP1A2 or CYP4B1 or CYP2U1 or CYP3A4 or CYP3A7 or CYP2C19 or CYP2S1 or CYP4F11 or CYP4Z1 or CYP4F12 or CYP4X1 or CYP4F8 or CYP2B6 or CYP2F1 or CYP2A13 or CYP2A7 or CYP2A6 or CYP3A7-CYP3A51P
   Evidence: PMID 8651708 Closed in the default model.

19. MAR00948, EC 1.14.14.1
   arachidonate + FADH2 + O2 → 8,9-EET + FAD + H2O  (endoplasmic reticulum)
   Genes: CYP3A43 or CYP2D6 or CYP3A5 or CYP2C18 or CYP2E1 or CYP2J2 or CYP19A1 or CYP1B1 or CYP2C9 or CYP2C8 or CYP1A1 or CYP1A2 or CYP4B1 or CYP2U1 or CYP3A4 or CYP3A7 or CYP2C19 or CYP2S1 or CYP4F11 or CYP4Z1 or CYP4F12 or CYP4X1 or CYP4F8 or CYP2B6 or CYP2F1 or CYP2A13 or CYP2A7 or CYP2A6 or CYP3A7-CYP3A51P
   Evidence: PMID 8651708

20. MAR00950, EC 1.14.14.1
   arachidonate + H+ + NADPH + O2 → 11,12-EET + H2O + NADP+  (cytosol)
   Genes: CYP3A43 or CYP2D6 or CYP3A5 or CYP2C18 or CYP2E1 or CYP2J2 or CYP19A1 or CYP1B1 or CYP2C9 or CYP2C8 or CYP1A1 or CYP1A2 or CYP4B1 or CYP2U1 or CYP3A4 or CYP3A7 or CYP2C19 or CYP2S1 or CYP4F11 or CYP4Z1 or CYP4F12 or CYP4X1 or CYP4F8 or CYP2B6 or CYP2F1 or CYP2A13 or CYP2A7 or CYP2A6 Closed in the default model.

21. MAR00953, EC 3.3.2.9, 3.3.2.10
   11,12-EET + H2O → 11,12-DHET  (cytosol)
   Genes: EPHX2 or EPHX1

22. MAR01065, EC 1.1.1.35, 1.3.3.6, 2.3.1.154, 2.3.1.16, 3.1.2.2, 4.2.1.17, 5.1.99.4, 6.2.1.-
   11,12-EET + ATP + CoA + 2 H2O + NAD+ + O2 → 9,10-epoxy-(6Z,12Z)-octadecadienoic acid + acetyl-CoA + AMP + H2O2 + NADH + PPi  (cytosol)
   Genes: ACAA1 or HSD17B10 or HADHA or ACOX3 or ACOT7 or ACOT8 or ACOT2 or ECHS1 or SLC27A1 or HSD17B4 or BAAT or HADHB or HADH or SLC27A2 or SLC27A3 or AASDH or ACOX1 or ACSF2 or SLC27A4 or ACAA2 or ACSF3 or ACOT4 or ACOT1 or AMACR

23. MAR01066, EC 1.1.1.35, 1.3.3.6, 2.3.1.154, 2.3.1.16, 3.1.2.2, 4.2.1.17, 5.1.99.4, 6.2.1.-
   9,10-epoxy-(6Z,12Z)-octadecadienoic acid + ATP + CoA + 2 H2O + NAD+ + O2 → 7,8-epoxy-(4Z,10Z)-hexadecadienoic acid + acetyl-CoA + AMP + 2 H+ + H2O2 + NADH + PPi  (cytosol)
   Genes: ACAA1 or HSD17B10 or HADHA or ACOX3 or ACOT7 or ACOT8 or ACOT2 or ECHS1 or SLC27A1 or HSD17B4 or BAAT or HADHB or HADH or SLC27A2 or SLC27A3 or AASDH or ACOX1 or ACSF2 or SLC27A4 or ACAA2 or ACSF3 or ACOT4 or ACOT1 or AMACR

24. MAR01067, EC 1.1.1.35, 1.3.3.6, 2.3.1.154, 2.3.1.16, 3.1.2.2, 4.2.1.17, 5.1.99.4, 6.2.1.-
   7,8-epoxy-(4Z,10Z)-hexadecadienoic acid + ATP + CoA + 2 H2O + NAD+ + O2 → 5,6-epoxy-(8Z)-tetradecenoic acid + acetyl-CoA + AMP + H2O2 + NADH + PPi  (cytosol)
   Genes: ACAA1 or HSD17B10 or HADHA or ACOX3 or ACOT7 or ACOT8 or ACOT2 or ECHS1 or SLC27A1 or HSD17B4 or BAAT or HADHB or HADH or SLC27A2 or SLC27A3 or AASDH or ACOX1 or ACSF2 or SLC27A4 or ACAA2 or ACSF3 or ACOT4 or ACOT1 or AMACR

25. MAR00951, EC 1.14.14.1
   arachidonate + FADH2 + O2 → 11,12-EET + FAD + H2O  (cytosol)
   Genes: CYP3A43 or CYP2D6 or CYP3A5 or CYP2C18 or CYP2E1 or CYP2J2 or CYP19A1 or CYP1B1 or CYP2C9 or CYP2C8 or CYP1A1 or CYP1A2 or CYP4B1 or CYP2U1 or CYP3A4 or CYP3A7 or CYP2C19 or CYP2S1 or CYP4F11 or CYP4Z1 or CYP4F12 or CYP4X1 or CYP4F8 or CYP2B6 or CYP2F1 or CYP2A13 or CYP2A7 or CYP2A6 or CYP3A7-CYP3A51P
   Evidence: PMID 8651708 Closed in the default model.

26. MAR00954, EC 1.14.14.1
   arachidonate + H+ + NADPH + O2 → 14,15-EET + H2O + NADP+  (cytosol)
   Genes: CYP3A43 or CYP2D6 or CYP3A5 or CYP2C18 or CYP2E1 or CYP2J2 or CYP19A1 or CYP1B1 or CYP2C9 or CYP2C8 or CYP1A1 or CYP1A2 or CYP4B1 or CYP2U1 or CYP3A4 or CYP3A7 or CYP2C19 or CYP2S1 or CYP4F11 or CYP4Z1 or CYP4F12 or CYP4X1 or CYP4F8 or CYP2B6 or CYP2F1 or CYP2A13 or CYP2A7 or CYP2A6 Closed in the default model.

27. MAR00957, EC 3.3.2.9, 3.3.2.10
   14,15-EET + H2O → 14,15-DHET  (cytosol)
   Genes: EPHX2 or EPHX1

28. MAR01068, EC 1.1.1.35, 1.3.3.6, 2.3.1.154, 2.3.1.16, 3.1.2.2, 4.2.1.17, 5.1.99.4, 6.2.1.-
   14,15-EET + ATP + CoA + 2 H2O + NAD+ + O2 → 12,13-epoxy-(6Z,9Z)-octadecadienoic acid + acetyl-CoA + AMP + H2O2 + NADH + PPi  (cytosol)
   Genes: ACAA1 or HSD17B10 or HADHA or ACOX3 or ACOT7 or ACOT8 or ACOT2 or ECHS1 or SLC27A1 or HSD17B4 or BAAT or HADHB or HADH or SLC27A2 or SLC27A3 or AASDH or ACOX1 or ACSF2 or SLC27A4 or ACAA2 or ACSF3 or ACOT4 or ACOT1 or AMACR

29. MAR01069, EC 1.1.1.35, 1.3.3.6, 2.3.1.154, 2.3.1.16, 3.1.2.2, 4.2.1.17, 5.1.99.4, 6.2.1.-
   12,13-epoxy-(6Z,9Z)-octadecadienoic acid + ATP + CoA + 2 H2O + NAD+ + O2 → 10,11-epoxy-(4Z,7Z)-hexadecadienoic acid + acetyl-CoA + AMP + 2 H+ + H2O2 + NADH + PPi  (cytosol)
   Genes: ACAA1 or HSD17B10 or HADHA or ACOX3 or ACOT7 or ACOT8 or ACOT2 or ECHS1 or SLC27A1 or HSD17B4 or BAAT or HADHB or HADH or SLC27A2 or SLC27A3 or AASDH or ACOX1 or ACSF2 or SLC27A4 or ACAA2 or ACSF3 or ACOT4 or ACOT1 or AMACR

30. MAR01070, EC 1.1.1.35, 1.3.3.6, 2.3.1.154, 2.3.1.16, 3.1.2.2, 4.2.1.17, 5.1.99.4, 6.2.1.-
   10,11-epoxy-(4Z,7Z)-hexadecadienoic acid + ATP + CoA + H+ + 2 H2O + NAD+ + O2 → 8,9-epoxy-(5Z)-tetradecenoic acid + acetyl-CoA + AMP + H2O2 + NADH + PPi  (cytosol)
   Genes: ACAA1 or HSD17B10 or HADHA or ACOX3 or ACOT7 or ACOT8 or ACOT2 or ECHS1 or SLC27A1 or HSD17B4 or BAAT or HADHB or HADH or SLC27A2 or SLC27A3 or AASDH or ACOX1 or ACSF2 or SLC27A4 or ACAA2 or ACSF3 or ACOT4 or ACOT1 or AMACR

31. MAR00955, EC 1.14.14.1
   arachidonate + FADH2 + O2 → 14,15-EET + FAD + H2O  (cytosol)
   Genes: CYP3A43 or CYP2D6 or CYP3A5 or CYP2C18 or CYP2E1 or CYP2J2 or CYP19A1 or CYP1B1 or CYP2C9 or CYP2C8 or CYP1A1 or CYP1A2 or CYP4B1 or CYP2U1 or CYP3A4 or CYP3A7 or CYP2C19 or CYP2S1 or CYP4F11 or CYP4Z1 or CYP4F12 or CYP4X1 or CYP4F8 or CYP2B6 or CYP2F1 or CYP2A13 or CYP2A7 or CYP2A6 or CYP3A7-CYP3A51P
   Evidence: PMID 8651708 Closed in the default model.

32. MAR00956, EC 1.14.14.1
   arachidonate + FADH2 + O2 → 14,15-EET + FAD + H2O  (endoplasmic reticulum)
   Genes: CYP3A43 or CYP2D6 or CYP3A5 or CYP2C18 or CYP2E1 or CYP2J2 or CYP19A1 or CYP1B1 or CYP2C9 or CYP2C8 or CYP1A1 or CYP1A2 or CYP4B1 or CYP2U1 or CYP3A4 or CYP3A7 or CYP2C19 or CYP2S1 or CYP4F11 or CYP4Z1 or CYP4F12 or CYP4X1 or CYP4F8 or CYP2B6 or CYP2F1 or CYP2A13 or CYP2A7 or CYP2A6 or CYP3A7-CYP3A51P
   Evidence: PMID 8651708

33. MAR00958, EC 1.13.11.34
   arachidonate + O2 → 5(S)-HPETE  (cytosol)
   Genes: ALOX5
   Evidence: PMID 3118366, 3164719, 3006030 Closed in the default model.

34. MAR00959, EC 1.13.11.34
   5(S)-HPETE → H2O + leukotriene A4  (cytosol)
   Genes: ALOX5
   Evidence: PMID 3164719, 3118366, 3006030 Closed in the default model.

35. MAR00960, EC 1.11.1.9
   5(S)-HPETE + 2 GSH → 5(S)-HETE + GSSG + H2O  (cytosol)
   Genes: GPX7 or PRDX6 or GPX8 or GPX4 or GPX2 or GPX6 or GPX3 or GPX5 or GPX1 Closed in the default model.

36. MAR00961, EC 1.13.11.31
   5(S)-HETE + 2 H+ + O2 → H2O + leukotriene B4  (cytosol)
   Genes: ALOX12
   Evidence: PMID 1326548, 7929234 Closed in the default model.

37. Carbonyl Reductase (NADPH), EC 1.1.1.184
   leukotriene B4 + NADP+ ⇌ 5-oxo-12-HETE + H+ + NADPH  (cytosol)
   Genes: CBR1 or CBR3
   Evidence: PMID 1326548, 7929234

38. MAR00979
   5-oxo-12-HETE ⇌ 5-oxo-6-trans-LTB4  (cytosol)
   Evidence: PMID 1326548, 7929234

39. MAR00980, EC 1.1.1.184
   5,12-DiHETE + NADP+ ⇌ 5-oxo-12-HETE + H+ + NADPH  (cytosol)
   Genes: DHRS4 or CBR1 or CBR3
   Evidence: PMID 7929234, 1326548

40. Leukotriene-B4 20-Monooxygenase, EC 1.14.13.30
   H+ + leukotriene B4 + NADPH + O2 → 5,12,20-TriHETE + H2O + NADP+  (cytosol)
   Evidence: PMID 10224163, 2377602, 9837935 Closed in the default model.

41. MAR00969, EC 1.14.13.30
   5(S)-HETE + H+ + NADPH + O2 → 20-hydroxy-5S-HETE + H2O + NADP+  (cytosol)
   Genes: CYP4F11 or CYP4F22 or CYP4F2 or CYP4F8 or CYP4F3
   Evidence: PMID 7929234, 1326548

42. MAR00971, EC 1.13.11.34
   5(S)-HETE + 2 H+ + O2 → 5,15-DiHETE + H2O  (cytosol)
   Genes: ALOX5
   Evidence: PMID 1326548, 7929234

43. MAR00973, EC 1.1.1.184
   5(S)-HETE + NADP+ ⇌ 5-oxo-ETE + H+ + NADPH  (cytosol)
   Genes: DHRS4 or CBR1 or CBR3
   Evidence: PMID 1326548, 7929234

44. MAR00976, EC 1.13.11.31
   5-oxo-ETE + 2 H+ + O2 → 5-oxo-12-HETE + H2O  (cytosol)
   Genes: ALOX12
   Evidence: PMID 7929234, 1326548 Closed in the default model.

45. Arachidonate 12-Lipoxygenase, EC 1.13.11.31
   2 5-oxo-ETE + O2 → 2 5-oxo-12-HETE  (cytosol)
   Genes: ALOX12
   Evidence: PMID 1326548, 7929234

46. MAR00963, EC 1.11.1.9
   5(S)-HPETE + 2 GSH → 5(S)-HETE + GSSG + H2O  (mitochondria)
   Genes: GPX7 or PRDX6 or GPX8 or GPX4 or GPX2 or GPX6 or GPX3 or GPX5 or GPX1

47. MAR00964, EC 1.13.11.31
   5(S)-HETE + 2 H+ + O2 → H2O + leukotriene B4  (mitochondria)
   Genes: ALOX12
   Evidence: PMID 1326548, 7929234 Closed in the default model.

48. Carbonyl Reductase (NADPH), EC 1.1.1.184
   leukotriene B4 + NADP+ ⇌ H+ + NADPH + 5-oxo-12-HETE  (mitochondria)
   Genes: DHRS4
   Evidence: PMID 1326548, 7929234

49. Carbonyl Reductase (NADPH), EC 1.1.1.184
   5(S)-HETE + NADP+ ⇌ H+ + NADPH + 5-oxo-ETE  (mitochondria)
   Genes: DHRS4
   Evidence: PMID 1326548, 7929234

50. Arachidonate 12-Lipoxygenase, EC 1.13.11.31
   O2 + 2 5-oxo-ETE → 2 5-oxo-12-HETE  (mitochondria)
   Evidence: PMID 1326548, 7929234

51. MAR00967, EC 1.13.11.31
   5(S)-HETE + 2 H+ + O2 → H2O + leukotriene B4  (endoplasmic reticulum)
   Genes: ALOX12
   Evidence: PMID 1326548, 7929234 Closed in the default model.

52. MAR00981, EC 1.14.13.30
   5,12-DiHETE + H+ + NADPH + O2 → 5,12,20-TriHETE + H2O + NADP+  (cytosol)
   Genes: CYP4F11 or CYP4F22 or CYP4F2 or CYP4F8 or CYP4F3
   Evidence: PMID 9837935, 2377602, 10224163

53. MAR00983, EC 1.13.11.33
   arachidonate + O2 → 15(S)-HPETE  (cytosol)
   Genes: ALOX15 or ALOX15B Closed in the default model.

54. MAR00991, EC 1.14.14.1
   15(S)-HPETE ⇌ 15H-11,12-EETA  (cytosol)
   Genes: CYP3A43 or CYP2D6 or CYP3A5 or CYP2C18 or CYP2E1 or CYP2J2 or CYP19A1 or CYP1B1 or CYP2C9 or CYP2C8 or CYP1A1 or CYP1A2 or CYP4B1 or CYP2U1 or CYP3A4 or CYP3A7 or CYP2C19 or CYP2S1 or CYP4F11 or CYP4Z1 or CYP4F12 or CYP4X1 or CYP4F8 or CYP2B6 or CYP2F1 or CYP2A13 or CYP2A7 or CYP2A6

55. MAR00992, EC 1.14.14.1
   11,12,15-THETA ⇌ 15H-11,12-EETA + H2O  (cytosol)
   Genes: CYP3A43 or CYP2D6 or CYP3A5 or CYP2C18 or CYP2E1 or CYP2J2 or CYP19A1 or CYP1B1 or CYP2C9 or CYP2C8 or CYP1A1 or CYP1A2 or CYP4B1 or CYP2U1 or CYP3A4 or CYP3A7 or CYP2C19 or CYP2S1 or CYP4F11 or CYP4Z1 or CYP4F12 or CYP4X1 or CYP4F8 or CYP2B6 or CYP2F1 or CYP2A13 or CYP2A7 or CYP2A6

56. MAR00993, EC 1.14.14.1
   11h-14,15-EETA ⇌ 15(S)-HPETE  (cytosol)
   Genes: CYP3A43 or CYP2D6 or CYP3A5 or CYP2C18 or CYP2E1 or CYP2J2 or CYP19A1 or CYP1B1 or CYP2C9 or CYP2C8 or CYP1A1 or CYP1A2 or CYP4B1 or CYP2U1 or CYP3A4 or CYP3A7 or CYP2C19 or CYP2S1 or CYP4F11 or CYP4Z1 or CYP4F12 or CYP4X1 or CYP4F8 or CYP2B6 or CYP2F1 or CYP2A13 or CYP2A7 or CYP2A6

57. MAR01010, EC 1.13.11.31
   14,15-DiHETE ⇌ 15(S)-HPETE  (cytosol)
   Genes: ALOX12
   Evidence: PMID 10224163

58. MAR01015, EC 1.13.11.34
   15(S)-HPETE + O2 → 5,6-epoxytetraene + H2O2  (cytosol)
   Genes: ALOX5
   Evidence: PMID 9870464, 11323741 Closed in the default model.

59. MAR01020, EC 3.3.2.9, 3.3.2.10
   5,6-epoxytetraene + H2O → lipoxin B4  (cytosol)
   Genes: EPHX2 or EPHX1
   Evidence: PMID 11323741, 9870464 Closed in the default model.

60. MAR01025, EC 3.3.2.9, 3.3.2.10
   5,6-epoxytetraene + H2O → lipoxin A4  (cytosol)
   Genes: EPHX2 or EPHX1
   Evidence: PMID 9870464, 11323741 Closed in the default model.

61. MAR00985, EC 1.13.11.33
   arachidonate + O2 → 15(S)-HPETE  (nucleus)
   Genes: ALOX15 or ALOX15B Closed in the default model.

62. MAR01016, EC 1.13.11.34
   15(S)-HPETE + O2 → 5,6-epoxytetraene + H2O2  (nucleus)
   Genes: ALOX5
   Evidence: PMID 9870464, 11323741 Closed in the default model.

63. MAR01021, EC 3.3.2.9, 3.3.2.10
   5,6-epoxytetraene + H2O → lipoxin B4  (nucleus)
   Genes: EPHX2 or EPHX1
   Evidence: PMID 11323741, 9870464 Closed in the default model.

64. MAR01026, EC 3.3.2.9, 3.3.2.10
   5,6-epoxytetraene + H2O ⇌ lipoxin A4  (nucleus)
   Genes: EPHX2 or EPHX1
   Evidence: PMID 9870464, 11323741

65. MAR00986, EC 1.13.11.33
   arachidonate + O2 → 15(S)-HPETE  (endoplasmic reticulum)
   Genes: ALOX15 or ALOX15B

66. MAR01017, EC 1.13.11.34
   15(S)-HPETE + O2 → 5,6-epoxytetraene + H2O2  (endoplasmic reticulum)
   Genes: ALOX5
   Evidence: PMID 9870464, 11323741

67. MAR01022, EC 3.3.2.9, 3.3.2.10
   5,6-epoxytetraene + H2O ⇌ lipoxin B4  (endoplasmic reticulum)
   Genes: EPHX2 or EPHX1
   Evidence: PMID 11323741, 9870464

68. MAR01027, EC 3.3.2.9, 3.3.2.10
   5,6-epoxytetraene + H2O ⇌ lipoxin A4  (endoplasmic reticulum)
   Genes: EPHX2 or EPHX1
   Evidence: PMID 9870464, 11323741

69. MAR00994, EC 1.14.14.1
   11,14,15-THETA ⇌ 11h-14,15-EETA + H2O  (cytosol)
   Genes: CYP3A43 or CYP2D6 or CYP3A5 or CYP2C18 or CYP2E1 or CYP2J2 or CYP19A1 or CYP1B1 or CYP2C9 or CYP2C8 or CYP1A1 or CYP1A2 or CYP4B1 or CYP2U1 or CYP3A4 or CYP3A7 or CYP2C19 or CYP2S1 or CYP4F11 or CYP4Z1 or CYP4F12 or CYP4X1 or CYP4F8 or CYP2B6 or CYP2F1 or CYP2A13 or CYP2A7 or CYP2A6

70. MAR00995, EC 1.14.99.1
   arachidonate + H+ + NADPH + O2 → 15(R)-HETE + H2O + NADP+  (cytosol)
   Genes: PTGS2 or PTGS1

71. MAR00998, EC 1.13.11.34
   15(R)-HETE + O2 → (5S,6S)-epoxy-(15R)-hydroxy-ETE + H2O  (cytosol)
   Genes: ALOX5
   Evidence: PMID 11323741, 11323741, 9870464

72. MAR01002, EC 3.3.2.9, 3.3.2.10
   (5S,6S)-epoxy-(15R)-hydroxy-ETE + H2O ⇌ 15-epi-lipoxin A4  (cytosol)
   Genes: EPHX2 or EPHX1
   Evidence: PMID 11323741, 9870464, 11323741

73. MAR01006, EC 3.3.2.9, 3.3.2.10
   (5S,6S)-epoxy-(15R)-hydroxy-ETE + H2O ⇌ 15-epi-lipoxin B4  (cytosol)
   Genes: EPHX2 or EPHX1
   Evidence: PMID 11323741, 11323741, 9870464

74. MAR00997, EC 1.14.99.1
   arachidonate + H+ + NADPH + O2 → 15(R)-HETE + H2O + NADP+  (endoplasmic reticulum)
   Genes: PTGS2 or PTGS1

75. MAR01000, EC 1.13.11.34
   15(R)-HETE + O2 → (5S,6S)-epoxy-(15R)-hydroxy-ETE + H2O  (endoplasmic reticulum)
   Genes: ALOX5
   Evidence: PMID 11323741, 11323741, 9870464

76. MAR01004, EC 3.3.2.9, 3.3.2.10
   (5S,6S)-epoxy-(15R)-hydroxy-ETE + H2O ⇌ 15-epi-lipoxin A4  (endoplasmic reticulum)
   Genes: EPHX2 or EPHX1
   Evidence: PMID 11323741, 9870464, 11323741

77. MAR01008, EC 3.3.2.9, 3.3.2.10
   (5S,6S)-epoxy-(15R)-hydroxy-ETE + H2O ⇌ 15-epi-lipoxin B4  (endoplasmic reticulum)
   Genes: EPHX2 or EPHX1
   Evidence: PMID 11323741, 11323741, 9870464

78. MAR01011, EC 1.13.11.31
   14,15-DiHETE → 15(S)-HPETE  (nucleus)
   Genes: ALOX12
   Evidence: PMID 10224163 Closed in the default model.

79. MAR01013, EC 1.13.11.34
   14,15-DiHETE + 2 H+ + O2 → H2O + lipoxin B4  (cytosol)
   Genes: ALOX5
   Evidence: PMID 9870464, 11323741 Closed in the default model.

80. MAR01014, EC 1.13.11.34
   14,15-DiHETE + 2 H+ + O2 → H2O + lipoxin B4  (nucleus)
   Genes: ALOX5
   Evidence: PMID 9870464, 11323741 Closed in the default model.

81. MAR01029, EC 1.13.11.31
   arachidonate + O2 → 12(S)-HPETE  (cytosol)
   Genes: ALOX12 Closed in the default model.

82. MAR01037, EC 1.13.11.31
   12(S)-HPETE + 2 GSH → 12(S)-HETE + GSSG + H2O  (cytosol)
   Genes: ALOX12

83. MAR01040
   12(S)-HETE + NADP+ → 12-oxoETE + H+ + NADPH  (cytosol)

84. MAR01071, EC 1.14.13.30
   12(S)-HETE + H+ + NADPH + O2 → 12,20-diHETE + H2O + NADP+  (cytosol)
   Genes: CYP4F11 or CYP4F22 or CYP4F2 or CYP4F8 or CYP4F3
   Evidence: PMID 3040745

85. MAR01073, EC 1.13.11.31
   12(S)-HETE + 2 H+ + O2 → 11,12-dihydroxy-(5E,7E,9E,14Z)-eicosatetraenoate + H2O  (cytosol)
   Genes: ALOX12

86. MAR01074, EC 1.3.1.-
   12(S)-HETE + H+ + NADH ⇌ 12-hetre + NAD+  (cytosol)
   Genes: PTGR1 or HSD17B12 or TECRL

87. MAR01075, EC 1.13.11.34
   12(S)-HETE + 2 H+ + O2 → H2O + leukotriene B4  (cytosol)
   Genes: ALOX5
   Evidence: PMID 9837935, 2377602, 10224163 Closed in the default model.

88. MAR01041, EC 5.4.4.-
   12(S)-HPETE ⇌ hepoxilin B3  (cytosol)

89. MAR01042
   H2O + hepoxilin B3 ⇌ trioxilin B3  (cytosol)

90. MAR01043, EC 1.11.1.9
   12(S)-HPETE ⇌ hepoxilin A3  (cytosol)
   Genes: GPX7 or PRDX6 or GPX8 or GPX4 or GPX2 or GPX6 or GPX3 or GPX5 or GPX1
   Evidence: PMID 9837935, 3942774, 2377602, 10224163

91. MAR01050, EC 2.5.1.18
   GSH + hepoxilin A3 ⇌ hepoxilin A3-c  (cytosol)
   Genes: MGST1 or GSTO2 or GSTP1 or MGST2 or GSTT2 or GSTZ1 or GSTT2B or GSTM1 or GSTM5 or GSTM3 or MGST3 or PTGES or GSTO1 or HPGDS or GSTM4 or GSTA4 or GSTA3 or GSTA5 or GSTK1 or GSTM2 or GSTA1 or GSTA2
   Evidence: PMID 9755286

92. MAR01055, EC 3.3.2.9, 3.3.2.10
   H2O + hepoxilin A3 ⇌ trioxilin A3  (cytosol)
   Genes: EPHX2 or EPHX1
   Evidence: PMID 3942774

93. MAR01059, EC 1.14.13.30
   H+ + hepoxilin A3 + NADPH + O2 → 20-OH-hepoxilin A3 + H2O + NADP+  (cytosol)
   Genes: CYP4F11 or CYP4F22 or CYP4F2 or CYP4F8 or CYP4F3
   Evidence: PMID 9837935, 2377602, 10224163

94. MAR01030, EC 1.13.11.31
   arachidonate + O2 → 12(S)-HPETE  (extracellular)
   Genes: ALOX12 Closed in the default model.

95. MAR01045, EC 1.11.1.9
   12(S)-HPETE ⇌ hepoxilin A3  (extracellular)
   Genes: GPX7 or PRDX6 or GPX8 or GPX4 or GPX2 or GPX6 or GPX3 or GPX5 or GPX1
   Evidence: PMID 9837935, 3942774, 2377602, 10224163

96. MAR01033, EC 1.13.11.31
   arachidonate + O2 → 12(S)-HPETE  (endoplasmic reticulum)
   Genes: ALOX12

97. MAR01039, EC 1.13.11.31
   12(S)-HPETE + 2 GSH → 12(S)-HETE + GSSG + H2O  (endoplasmic reticulum)
   Genes: ALOX12

98. MAR01072, EC 1.14.13.30
   12(S)-HETE + H+ + NADPH + O2 → 12,20-diHETE + H2O + NADP+  (endoplasmic reticulum)
   Genes: CYP4F11 or CYP4F22 or CYP4F2 or CYP4F8 or CYP4F3
   Evidence: PMID 3040745

99. MAR01077, EC 1.13.11.34
   12(S)-HETE + 2 H+ + O2 → H2O + leukotriene B4  (endoplasmic reticulum)
   Genes: ALOX5
   Evidence: PMID 9837935, 2377602, 10224163 Closed in the default model.

100. MAR01049, EC 1.11.1.9
   12(S)-HPETE ⇌ hepoxilin A3  (endoplasmic reticulum)
   Genes: GPX7 or PRDX6 or GPX8 or GPX4 or GPX2 or GPX6 or GPX3 or GPX5 or GPX1
   Evidence: PMID 9837935, 3942774, 2377602, 10224163

101. MAR01057, EC 3.3.2.9, 3.3.2.10
   H2O + hepoxilin A3 ⇌ trioxilin A3  (endoplasmic reticulum)
   Genes: EPHX2 or EPHX1
   Evidence: PMID 3942774

102. MAR01061, EC 1.14.13.30
   H+ + hepoxilin A3 + NADPH + O2 → 20-OH-hepoxilin A3 + H2O + NADP+  (endoplasmic reticulum)
   Genes: CYP4F11 or CYP4F22 or CYP4F2 or CYP4F8 or CYP4F3
   Evidence: PMID 9837935, 2377602, 10224163

103. MAR01062, EC 1.13.11.31
   arachidonate + O2 → 8(S)-HPETE  (cytosol)
   Genes: ALOX12

104. MAR01063, EC 1.13.11.31
   8(S)-HPETE + 2 GSH → 8(S)-HETE + GSSG + H2O  (cytosol)
   Genes: ALOX12

105. MAR01064, EC 1.13.11.31
   arachidonate + O2 → (11R)-HPETE  (cytosol)
   Genes: ALOX12

106. MAR03015, EC 3.1.2.2, 3.1.2.22
   arachidonyl-CoA + H2O → arachidonate + CoA + H+  (peroxisome)
   Genes: ACOT7 or ACOT2 or PPT1 or BAAT or ACOT4 or ACOT1 or ACOT6 or PPT2 or EGFL8
   Evidence: PMID 10092594, 6151837 Closed in the default model.

107. MAR00987, EC 1.13.11.33
   arachidonate + O2 → 15(S)-HPETE  (peroxisome)
   Genes: ALOX15 or ALOX15B

108. MAR01018, EC 1.13.11.34
   15(S)-HPETE + O2 → 5,6-epoxytetraene + H2O2  (peroxisome)
   Genes: ALOX5
   Evidence: PMID 9870464, 11323741

109. MAR01023, EC 3.3.2.9, 3.3.2.10
   5,6-epoxytetraene + H2O ⇌ lipoxin B4  (peroxisome)
   Genes: EPHX2 or EPHX1
   Evidence: PMID 11323741, 9870464

110. MAR01028, EC 3.3.2.9, 3.3.2.10
   5,6-epoxytetraene + H2O ⇌ lipoxin A4  (peroxisome)
   Genes: EPHX2 or EPHX1
   Evidence: PMID 9870464, 11323741

111. MAR00996, EC 1.14.99.1
   arachidonate + H+ + NADPH + O2 → 15(R)-HETE + H2O + NADP+  (peroxisome)
   Genes: PTGS2 or PTGS1

112. MAR00999, EC 1.13.11.34
   15(R)-HETE + O2 → (5S,6S)-epoxy-(15R)-hydroxy-ETE + H2O  (peroxisome)
   Genes: ALOX5
   Evidence: PMID 11323741, 11323741, 9870464

113. MAR01003, EC 3.3.2.9, 3.3.2.10
   (5S,6S)-epoxy-(15R)-hydroxy-ETE + H2O ⇌ 15-epi-lipoxin A4  (peroxisome)
   Genes: EPHX2 or EPHX1
   Evidence: PMID 11323741, 9870464, 11323741

114. MAR01007, EC 3.3.2.9, 3.3.2.10
   (5S,6S)-epoxy-(15R)-hydroxy-ETE + H2O ⇌ 15-epi-lipoxin B4  (peroxisome)
   Genes: EPHX2 or EPHX1
   Evidence: PMID 11323741, 11323741, 9870464

115. MAR01034, EC 1.13.11.31
   arachidonate + O2 → 12(S)-HPETE  (peroxisome)
   Genes: ALOX12

116. MAR01048, EC 1.11.1.9
   12(S)-HPETE ⇌ hepoxilin A3  (peroxisome)
   Genes: GPX7 or PRDX6 or GPX8 or GPX4 or GPX2 or GPX6 or GPX3 or GPX5 or GPX1
   Evidence: PMID 9837935, 3942774, 2377602, 10224163

117. MAR01054, EC 2.5.1.18
   GSH + hepoxilin A3 ⇌ hepoxilin A3-c  (peroxisome)
   Genes: MGST1 or GSTO2 or GSTP1 or MGST2 or GSTT2 or GSTZ1 or GSTT2B or GSTM1 or GSTM5 or GSTM3 or MGST3 or PTGES or GSTO1 or HPGDS or GSTM4 or GSTA4 or GSTA3 or GSTA5 or GSTK1 or GSTM2 or GSTA1 or GSTA2
   Evidence: PMID 9755286

118. MAR01058, EC 3.3.2.9, 3.3.2.10
   H2O + hepoxilin A3 ⇌ trioxilin A3  (peroxisome)
   Genes: EPHX2 or EPHX1
   Evidence: PMID 3942774

Genes: CYP3A43, CYP2D6, CYP3A5, CYP2C18, CYP2E1, CYP2J2, CYP19A1, CYP1B1, CYP2C9, CYP2C8, CYP1A1, CYP1A2, CYP4B1, CYP2U1, CYP3A4, CYP3A7, CYP2C19, CYP2S1, CYP4F11, CYP4Z1, CYP4F12, CYP4X1, CYP4F8, CYP2B6, CYP2F1, CYP2A13, CYP2A7, CYP2A6, CYP3A7-CYP3A51P, CYP4A22, CYP4A11, EPHX2, EPHX1, ALOX5, GPX7, PRDX6, GPX8, GPX4, GPX2, GPX6, GPX3, GPX5, GPX1, ALOX12, CYP4F22, CYP4F2, CYP4F3, DHRS4, CBR1, CBR3, ALOX15, ALOX15B, PTGS2, PTGS1, MGST1, GSTO2, GSTP1, MGST2, GSTT2, GSTZ1, GSTT2B, GSTM1, GSTM5, GSTM3, MGST3, PTGES, GSTO1, HPGDS, GSTM4, GSTA4, GSTA3, GSTA5, GSTK1, GSTM2, GSTA1, GSTA2, ACAA1, HSD17B10, HADHA, ACOX3, ACOT7, ACOT8, ACOT2, ECHS1, SLC27A1, HSD17B4, BAAT, HADHB, HADH, SLC27A2, SLC27A3, AASDH, ACOX1, ACSF2, SLC27A4, ACAA2, ACSF3, ACOT4, ACOT1, AMACR, PTGR1, HSD17B12, TECRL, PPT1, ACOT6, PPT2, EGFL8

Subsystem: Arachidonic acid metabolism